AGORA2 Escherichia coli KTE228: Exchange/demand reaction
Organism: Escherichia coli KTE228
581 reactions and 116 genes.

1. Demand for ATP, Cytosolic
   ATP + H2O => ADP + H+ + phosphate  (cytosol)
   MetaNetX MNXR892

2. DNA replication
   => DNA replication  (cytosol)
   Genes: unknown gene and A17U_RS03805 and (A17U_RS22250 or WP_001309471.1) and A17U_RS13075 and unknown gene and (A17U_RS09620 or WP_000059111.1) and (A17U_RS09100 or A17U_RS14305) and unknown gene and A17U_RS00550 and unknown gene and (WP_001281251.1 or A17U_RS17605) and unknown genes and A17U_RS02710 and A17U_RS08515 and (A17U_RS07875 or WP_001547126.1 or WP_000290833.1 or A17U_RS23390) and (A17U_RS09635 or WP_000072065.1) and unknown gene and A17U_RS16810 and A17U_RS05165 and A17U_RS13125 and (WP_000918827.1 or A17U_RS12910 or WP_024194676.1) and A17U_RS09625

3. Protein biosynthesis
   => Protein biosynthesis  (cytosol)
   Genes: A17U_RS11785 and A17U_RS07200 and A17U_RS10390 and A17U_RS11725 and A17U_RS11715 and A17U_RS20165 and unknown gene and A17U_RS11830 and A17U_RS11790 and A17U_RS05240 and A17U_RS11820 and A17U_RS11675 and A17U_RS11795 and A17U_RS11750 and (A17U_RS07545 or A17U_RS14040) and A17U_RS20170 and A17U_RS11825 and A17U_RS11730 and A17U_RS15615 and A17U_RS07185 and A17U_RS08265 and A17U_RS20570 and A17U_RS12135 and unknown gene and A17U_RS11840 and A17U_RS06935 and A17U_RS16070 and A17U_RS08275 and (WP_000004443.1 or A17U_RS11875) and A17U_RS18195 and A17U_RS19425 and A17U_RS11670 and unknown gene and A17U_RS01280 and A17U_RS03525 and A17U_RS20180 and A17U_RS02700 and (A17U_RS08510 or A17U_RS04655) and A17U_RS09615 and A17U_RS05935 and unknown gene and A17U_RS10385 and A17U_RS15245 and A17U_RS11805 and A17U_RS11775 and A17U_RS11800 and A17U_RS15600 and A17U_RS08270 and A17U_RS11485 and A17U_RS11780 and A17U_RS20185 and A17U_RS11745 and A17U_RS05925 and A17U_RS10000 and A17U_RS19375 and A17U_RS01455 and A17U_RS00600 and A17U_RS11705 and A17U_RS05145 and A17U_RS12435 and A17U_RS11755 and A17U_RS07190 and A17U_RS12335 and A17U_RS16845 and A17U_RS11760 and A17U_RS11765 and A17U_RS11770 and A17U_RS11740 and A17U_RS11710 and A17U_RS20175 and (A17U_RS11815 or A17U_RS04660) and A17U_RS10005 and A17U_RS12330 and A17U_RS11720 and A17U_RS11735 and A17U_RS12915 and A17U_RS12140

4. RNA transcription
   => RNA transcription  (cytosol)
   Genes: (WP_001031055.1 or A17U_RS12415) and (WP_000239730.1 or A17U_RS09610) and A17U_RS15610 and A17U_RS17145 and A17U_RS12960 and A17U_RS11835 and A17U_RS08260 and (WP_000437371.1 or A17U_RS12905) and unknown gene and A17U_RS15805 and unknown genes and A17U_RS08255

Boundary reactions, cytosol, leaves the system: 4-Hydroxy-benzyl alcohol; 5-deoxyribose; 5-Methylthio-D-ribose; S-Adenosyl-4-methylthio-2-oxobutanoate; glycolaldehyde; Hydroquinone; Sodium; Biotin; 5-Deoxyadenosine; glycine betaine; KDO(2)-lipid IV(A) with laurate; teichuronic acid (GlcA + GalNac, 45 repeating unit); [ThiS protein].

Boundary reactions, cytosol, both ways: 4,5-dihydroxy-2,3-pentanedione; Produced biomass; 5,6-Dimethylbenzimidazole; Sulfur; Thiocarboxy-[ThiS protein].

Boundary reactions, extracellular space, both ways: 1,5-Diaminopentane; 1-hydroxy S-ibuprofen; 1-hydroxy S-ibuprofen-glucuronide; 1-OH-midazolam-glucuronide; 1-OH-midazolam; 2-Dehydro-3-deoxy-D-gluconate; 2-Demethylmenaquinone 8; 2-hydroxy-atorvastatin-acid / ortho-hydroxy-atorvastatin acid; 2-hydroxy-atorvastatin-acyl-glucuronide; 2-hydroxy-atorvastatin-lactone / ortho-hydroxy-atorvastatin lactone; 2-hydroxy-atorvastatin-lactone-glucuronide; 2-hydroxy-S-ibuprofen; 2-hydroxy S-ibuprofen-glucuronide; 2-Oxobutanoate; 2-Hydroxycarbamazepine; 2-Hydroxy Carbamazepine Glucuronide; 2-Hydroxymetronidazole; 2-Hydroxymetronidazole Glucuronide; L-dopa; 3-hydroxy S-ibuprofen; 3-hydroxy S-ibuprofen-glucuronide; 3-methoxy-acetaminophen; 3-Hydroxycarbamazepine; 3-Hydroxy Carbamazepine Glucuronide; 3-Hydroxydesloratadine; 3-Hydroxydesloratadine Glucuronide; 3-Hydroxy N-Desethylamiodarone (3-Hydroxy_MDEA) (M8); 3-Hydroxy N-Desethylamiodarone Glucuronide (3-Hydroxy_MDEA_Glc) (M15); 3-Hydroxymorphinan; 3-Hydroxymorphinan O-Glucuronide; 4-Aminobutanoate; 4-Aminobenzoate; 4-Dehydroxytempol; 4-Dehydroxytempol 1-O-Glucuronide; 4-OH-midazolam-glucuronide; 4-Hydroxydiclofenac; 4-Hydroxydiclofenac Glucuronide; 4-Hydroxybenzyl Ketoprofen; 4-Hydroxybenzyl Ketoprofen Glucuronide; 4-Hydroxy Levamisole (M1); 4-Hydroxy Levamisole Glucuronide; 4-Hydroxymethamphetamine; 4-Hydroxymethamphetamine Glucuronide; 4-Hydroxypropanolol; 4-Hydroxypropranolol Glucuronide; 4-Hydroxytriazolam; 4-Hydroxy Triazolam Glucuronide; 4-Hydroxyvoriconazole; 4-Hydroxyvoriconazole Glucuronide; 4-OH-midazolam; 5-Aminosalicylic Acid (Mesalamine); 5-Fluorouracil; 5-Methyltetrahydrofolate; 5-Hydroxy-Sulfapyridine; 5-Hydroxy-Sulfapyridine-O-Glucuronide; 5-hydroxy-fluvastatin; 5-hydroxy-fluvastatin-glucuronide; 6-beta-OH-gliclazide; 6-beta-OH-gliclazide-glucuronide; 6-hydroxy-fluvastatin; 6-hydroxy-fluvastatin-glucuronide; 7-Aminoclonazepam; 7-beta-OH-gliclazide; 7-beta-OH-gliclazide-glucuronide; 7-Dehydrochenodeoxycholate; 3alpha,12alpha-Dihydroxy-7-oxo-5beta-cholanate; 7-hydroxy-Efavirenz; 7-hydroxy-Efavirenz Glucuronide; 8,14-Dihydroxyefavirenz; 8,14-Dihydroxyefavirenz Glucuronide; 8-hydroxy-Efavirenz; 8-hydroxy-Efavirenz Glucuronide; chenodeoxycholate; L-cysteate(1-); N-Hydroxylated Phenacetin; N-Hydroxylated Phenacetin Glucuronide; R-6-Hydroxywarfarin; R-6-Hydroxywarfarin Glucuronate; R-7-Hydroxywarfarin; R-7-Hydroxy Warfarin Glucuronate; R-8-Hydroxywarfarin; R-8-Hydroxywarfarin Glucuronate; S-4-Hydroxywarfarin; S-4-Hydroxywarfarin Glucuronate; S-6-Hydroxywarfarin; S-6-Hydroxywarfarin Glucuronate; Acetate; N-Acetyl-5-Aminosalicylic Acid; Acetyl 4-Aminobenzoylglycine; Acetyl 4-Aminobenzoylglycine Glucuronide; Acetoacetate; Acetaldehyde; N-acetyl-D-glucosamine; N-Acetylisoniazid; acetaminophen/ paracetamol; Acetaminophen Glucuronide; Acetaminophen glucuronide; Adenosine; Adenosylcobalamin; 2-Oxoglutarate; D-alanine; L-alanine; L-alanyl-L-aspartate; L-alanyl-L-glutamine; L-alanyl-L-glutamate; L-alanylglycine; L-alanyl-L-histidine; L-alanyl-L-leucine; L-alanyl-L-threonine; Allantoin; 4-Hydroxyalprazolam; 4-Hydroxyalprazolam Glucuronide; Alpha-Hydroxyalprazolam; Alpha-Hydroxyalprazolam Glucuronide; Desmethylalfentanil (AM14); Desmethylalfentanil Glucuronide (AM14 Glucuronide); AM1c (cyclosporine); AM1c-glucuronide (cyclosporine); N-(4-Hydroxyphenyl)Propanamide (AM5); N-(4-Hydroxyphenyl)Propanamide Glucuronide (AM5 Glucuronide); Desmethylnoralfentanil (AM6); Desmethylnoralfentanil Glucuronide (AM6 Glucuronide); Amiodarone; Carboxylamiodarone (M12); Carboxylamiodarone Glucuronide (M19); Amiodarone Glucuronide (M16); 4-Aminobenzoylglycine; 4-Aminobenzoylglycine Glucuronide; Oxidation Product Of M3 M6; Amantadine M6 Glucuronide; 7-Amino Nitrozepam; L-arabinose; Arbutin; L-arginine; L-asparagine; arsenite; arsenate; L-aspartate; atorvastatin-acid; atorvastatin-acyl-glucuronide / G2; atorvastatin-ether-glucuronide -G1; atorvastatin-lactone; atorvastatin-lactone-ether-glucuronide / G3; (Bis-(P-Hydroxyphenyl)-Pyridyl-2-Methane; Bis-(P-Hydroxy-Phenyl)-Pyridyl-2-Methane Glucuronide; BILR 355; BILR M10; BILR M12; BILR M14; BILR M15.

Boundary reactions, extracellular space, both ways: BILR M16; BILR M7; Bosentan; Bosentan Glucuronide; Biotin; Butyrate; butanesulfonate; benzoate; Benzoic Acid Glucuronide; Benzamide; calcium(2+); S-carboxy ibuprofen; S-carboxy ibuprofen glucuronide; Cob(I)alamin; Cob(II)alamin; Carbamazepine; Carbamazepine Glucuronide; Cadmium; CD6168; CD6168 Glucuronide; L-cysteinylglycine; Chloramphenicol; Chloramphenicol 3-Glucuronide; Choline; Cholate; Citrate; Chloride; Celecoxib; Carboxycelecoxib; Carboxycelecoxib Glucuronide; Celecoxib Glucuronide; Clopidogrel Carboxylic Acid; Clopidogrel Acyl-Beta-D-Glucuronide; Carbon dioxide; Co2+; L-Carnitine; cerivastatin-M1; cerivastatin-M23; cytosine; crotonobetaine; Cu2+; cerivastatin-M1-glucuronide; cerivastatin-M23-glucuronide; Cyanate; Cytidine; Clonazepam; Deaminated Amiodarone (M5); Deaminated Amiodarone Glucuronide (M14); 2-deoxyadenosine; Diclofenac; Diclofenac Acyl Glucuronide; deoxycholic acid; Deoxycytidine; Di-N-Desethylamiodarone (DDEA); Di-N-Desethylamiodarone Glucuronide Conjugate (DDEA_Glc); Desmethylastemizole; Desmethylastemozole Glucuronide; Gemcitabine; 2,2-Difluorodeoxyuridine; glycochenodeoxycholate; Deoxyguanosine; 5,6-Dihydro-5-fluorouracil; 2,3-dihydroxicinnamic acid; 3-(2,3-Dihydroxyphenyl)propanoate; Digoxin; Digoxin 16-Glucuronide; Deoxyinosine; Deleobuvir; Deleobuvir Glucuronide; Dimethylamine; Dimethyl sulfide; Dimethyl sulfoxide; 5-O-Desmethyl Donepezil; 6-O-Desmethyldonepezil; Donepezil Metabolite M11; Donepezil Metabolite M12; Donepezil Metabolite M13; Donepezil Metabolite M14; Donepezil Metabolite M9; Etravarine Dihydroxylated (M4, M5, M6); Etravarine Dihydroxylated Glucuronide; Dihydroxyvoriconazole; Dihydroxyvoriconazole Glucuronide; Dopamine; 2-deoxy-D-ribose; Deoxyuridine; Dextrorphan; Dextrorphan O-Glucuronide; Efavirenz; Efavirenz Glucuronide; Eltrombopag; Eltrombopag Glucuronide (M2); Eltrombopag M3 (Glucuronide Conjugate); Eltrombopag M4 (Glucuronide Conjugate); Estradiol c; 17beta-estradiol 3-glucosiduronic acid; Estriol c; 16-Glucuronide-estriol; Estrone cytosol; estrone 3-glucosiduronic acid; Ethanolamine; ethanesulfonate; Ethanol; Ezetimibe; Ezetimibe Glucuronide; formaldehyde; 5-Fluorocytosine; Fe2+; Fe3+; Ferrichrome; Folate; Formate; D-Fructose; D-Fructuronate; L-Fucose 1-phosphate; Fumarate; fluvastatin; fluvstatin-glucuronide; des-isopropyl-dihydro-fluvastatin-tetranor; des-isopropyl-dihydro-fluvastatin-tetranor-glucuronide; D-Glucose 6-phosphate; D-Galactose; D-Galactarate; D-Galactonate; galactitol; D-Galacturonate; D-Glucosamine; gamma-butyrobetaine; glycocholate; glucuronide-conjugate of 3-methoxy-acetaminophen; D-glucose; D-gluconate; D-glucarate(2-); D-glucuronate; L-glutamine; Galantamine; Galantamine Glucuronide; L-glutamate; Glycine; Glycyl-L-asparagine; Glycyl-L-aspartate; glycine betaine; Glycerol; Glycerol 3-phosphate; glycolate; Gly-Cys; Glycyl-L-glutamine; Glycyl-L-glutamate; Glycylleucine; Glycyl-L-methionine.

Boundary reactions, extracellular space, both ways: Glycylphenylalanine; Glycylproline; Glycyl-L-tyrosine; Gemfibrozil; Gemfibrozil 1-O-Beta-Glucuronide; Gemfibrozil M1 (4-Ring Hydroxylated Metabolite); Gemfibrozil M2 (Benzyl Alcohol Metabolite); Gemfibrozil M3 (Benzoic Acid Metabolite); M3 Glucuronide; M2 Glucuronide; M1 Glucuronide; Guanosine; glucuronide-thiomethyl-acetaminophen conjugate; proton; Hydrogen; Water; Hexadecanoate (n-C16:0); hexanesulfonate; Hg2+; L-histidine; Hesperetin; Hesperetin 3,7-Diglucuronide; Hesperetin 3-O-Glucuronide (Aglycone Of Hesperidin); Hesperetin 3-O-Sulfate; Hesperetin 3-O-Glucuronide 7-Sulfate; Hesperetin 7-O-Glucuronide (Aglycone Of Hesperidin); Hesperetin 7-O-Sulfate; Hesperetin 7-O-Glucuronide 3-Sulfate; Hypoxanthine; ibuprofen-S; ibuprofen acyl glucuronide; L-Idonate; L-isoleucine; Indomethacin; Indomethacin Glucuronide; indole-3-acetate; Indole; Inosine; Indinavir; Indanyl Glucuronide M1; Isethionic acid; Isoniazid; Isosorbide 5-Mononitrate; Isosorbide 5-Mononitrate 2-Beta-D-Glucuronide; potassium; Ketoprofen (2-(3-Benzoylphenyl)Propionic Acid); Ketoprofen Glucuronide; D-lactate; L-lactate; Lactulose; Lactose; L-leucine; Losartan-E3174/ losartan-M6; Losartan; Losartan-N1-glucuronide; Losartan-M4 (glucuronide derivative); Losartan-N2-glucuronide / Losartan-M7; L-lysine; L-malate; Maltose; Maltohexaose; maltotriose; D-Mannose; D-Mannose 6-phosphate; mannotriose (beta-1,4); Midazolam; Midazolam Glucuronide; Midazolam-Glucuronide; Melibiose; methanol; D-Methionine; L-methionine; L-methionyl-L-alanine; L-methionine-R-sulfoxide; L-Methionine Sulfoxide; magnesium; Misonidazole; Misonidazole Glucuronide; Mn2+; D-Mannitol; 3-(n-Morpholino)Propanesulfonic Acid; Menaquinone 7; Menaquinone 8; Morphine; Morphine 3-Glucuronide; Morphine 6-Glucuronide; methanesulfonate; Metronidazole; Metronidazole Beta-D-Glucuronide; Sodium; Nicotinate; Nicotinamide; Nitrosochloramphenicol; Ammonium; NMN; Nitrite; Nitrate; Nisoldipine (M5); Nisoldipine (M5) Glucuronide; Norverapamil; Norverapamil Glucuronide; Nitrazepam, Benzalin, Neozepam; O2; octadecanoate (n-C18:0); O-Desmethylepigalantamine; O-Desmethylepigalantamine Glucuronide; O-Desmethylgalantamine; O-Desmethylgalantamine Glucuronide; Etravarine Monohydroxylated (M1, M2, M3); Etravarine Monohydroxylated Glucuronide (M7); P-Hydroxyphenobarbital; Phenobarbital O-Glucuronide; Ornithine; oxalate(2-); phenylacetate; Lead; p-Cresol; L-phenylalanine; Protoheme; p-hydroxyphenylpropionic acid; 3-(3-Hydroxyphenyl)Propionate Glucuronide; Phenacetin Glucuronide; hydrogenphosphate; Pimelate; (R)-Pantothenate; Propionate; Diphosphate; Phenylpropanoate; L-proline; Probenecid; Probenecid Acyl Beta-D-Glucuronide; Prontosil; Prontosil Glucuronide; Propranolol; Propranolol Glucuronide; Paroxetine Mi; Paroxetine Mii; Paroxetine Mii Glucuronide; Paroxetine Mi Glucuronide; Putrescine; pitavastatin; pitavastatin-glucuronide; pravastatin; pravastatin glucuronide; Pyridoxamine; Pyridoxal; Pyridoxine; R406; Lactam N-Glucuronide Of R406; R529.

Boundary reactions, extracellular space, both ways: Glucuronide R529; R788 (Fostamatinib); Regorafenib; regorafenib-N-ß-glucuronide; Repaglinide; Repaglinide Acyl-Beta-D-Glucuronide; D-ribose; Riboflavin; L-Rhamnose; SKF 104557 (N-Despropyl Ropinirole); SKF 104557 Carbamyl Glucuronide; SKF 96990; SKF 96990 Glucuronide; Hydroxy Ropinirole; SKF 89124 Glucuronide; rosuvastatin; rosuvastatin-glucuronide; Salicin; Sb-611855 (Intermediate Of M3); Sb_Y (Intermediate Of M4); D-glucitol; SCH 488128; SCH 57871; SCH 57871 Glucuronide; selenate; selenite; D-serine; L-serine; Nw 1689 (N-Dealkylated Safinamide); Nw 1689 Acyl Glucuronide; Sulfathiazole; Sulfathiazole Glucuronide; Siroheme; simvastatin-acyl-glucuronide; 2-Sulfamoylacetylphenol; 2-Sulfamoylacetylphenol Glucuronide; simvastatin dihydroxy acid form; SN-38; SN38 glucuronide; sulfate; Spermidine; Sulfinpyrazone; Sulfinpyrazone Glucuronide; Sulfinpyrazone Sulfone; Sulfinpyrazone Sulfone Glucuronide; Sitagliptin; Sitagliptin M3 (Ether Glucuronide Conjugate Of A Hydroxylated Derivative); Sitagliptin M4 (N-Carbomyl Glucuronide Conjugate); Succinate; Sucrose; sulfoacetate; D-Tagaturonate; N-(2-Methyl-3-Chlorophenyl)-Anthranilic Acid; Taurine; taurocholate; taurochenodeoxycholate; Taurodeoxycholic acid; Troglitazone; Troglitazone Glucuronide; 5,6,7,8-Tetrahydrofolate; Thiamin; L-threonine; thiomethyl-sulphoxide-conjugate-acetaminophen; Thymidine; Tolfenamic Acid; Tolfenamic Acid 1A; Tolfenamic Acid 1B; Tolfenamic Acid 1X; Tolfenamic Acid 2; Tolfenamic Acid 2A; Tolfenamic Acid 3; Tolfenamic Acid 4; N-(2-Hydroxymethyl-3-Chlorophenyl)-Anthranilic Acid; N-(2-Hydroxymethyl-3-Chloro-4-Hydroxyphenyl)-Anthranilic Acid; N-(2-Formyl-3-Chlorophenyl) Anthranilic Acid; N-(2-Methyl-3- Chloro-4-Hydroxyphenyl)-Anthranilic Acid; Tolfenamic Acid M4A; N-(2-Methyl-3-Chloro-5-Hydroxyphenyl)-Anthranilic Acid; Tolfenamic Acid M5A; Tolfenamic Acid M5B; N-(2-Carboxy-3-Chlorophenyl)-Anthranilic Acid; N-(2-Methyl-3-Chloro-4-Metoxyphenyl)-Anthranilic Acid; Telmisartan; Telmisartan Glucuronide; trimethylamine; thiomethyl-conjugate-acetaminophen; Trimethylamine N-oxide; Tolcapone; Tolcapone N-Acetyl Amino Metabolite; Tolcapone N-Acetyl Amino Glucuronide; Tolcapone Amine Derivative; Tolcapone Amine Glucuronide; Tolcapone 3-Beta-D-Glucuronide; Tempol 1-O-Glucuronide And 4-O-Glucoside; Tempol 4-O-Glucoside; Tempol 4-O-Glucuronide; Tempol Hydroxylamine; Trehalose; L-tryptophan; thiomethyl-sulphoxide-acetaminophen-glucuronide; thiosulfate(2-); tetradecanoate (n-C14:0); L-tyrosine; uracil; Uridine; L-valine; Xanthine; aldehydo-D-xylose; Zinc.

Genes: A17U_RS03805, A17U_RS22250, WP_001309471.1, A17U_RS13075, A17U_RS09620, WP_000059111.1, A17U_RS09100, A17U_RS14305, A17U_RS00550, WP_001281251.1, A17U_RS17605, A17U_RS02710, A17U_RS08515, A17U_RS07875, WP_001547126.1, WP_000290833.1, A17U_RS23390, A17U_RS09635, WP_000072065.1, A17U_RS16810, A17U_RS05165, A17U_RS13125, WP_000918827.1, A17U_RS12910, WP_024194676.1, A17U_RS09625, A17U_RS11785, A17U_RS07200, A17U_RS10390, A17U_RS11725, A17U_RS11715, A17U_RS20165, A17U_RS11830, A17U_RS11790, A17U_RS05240, A17U_RS11820, A17U_RS11675, A17U_RS11795, A17U_RS11750, A17U_RS07545, A17U_RS14040, A17U_RS20170, A17U_RS11825, A17U_RS11730, A17U_RS15615, A17U_RS07185, A17U_RS08265, A17U_RS20570, A17U_RS12135, A17U_RS11840, A17U_RS06935, A17U_RS16070, A17U_RS08275, WP_000004443.1, A17U_RS11875, A17U_RS18195, A17U_RS19425, A17U_RS11670, A17U_RS01280, A17U_RS03525, A17U_RS20180, A17U_RS02700, A17U_RS08510, A17U_RS04655, A17U_RS09615, A17U_RS05935, A17U_RS10385, A17U_RS15245, A17U_RS11805, A17U_RS11775, A17U_RS11800, A17U_RS15600, A17U_RS08270, A17U_RS11485, A17U_RS11780, A17U_RS20185, A17U_RS11745, A17U_RS05925, A17U_RS10000, A17U_RS19375, A17U_RS01455, A17U_RS00600, A17U_RS11705, A17U_RS05145, A17U_RS12435, A17U_RS11755, A17U_RS07190, A17U_RS12335, A17U_RS16845, A17U_RS11760, A17U_RS11765, A17U_RS11770, A17U_RS11740, A17U_RS11710, A17U_RS20175, A17U_RS11815, A17U_RS04660, A17U_RS10005, A17U_RS12330, A17U_RS11720, A17U_RS11735, A17U_RS12915, A17U_RS12140, WP_001031055.1, A17U_RS12415, WP_000239730.1, A17U_RS09610, A17U_RS15610, A17U_RS17145, A17U_RS12960, A17U_RS11835, A17U_RS08260, WP_000437371.1, A17U_RS12905, A17U_RS15805, A17U_RS08255